AGORA2 Escherichia coli EC4013: NAD metabolism
Organism: Escherichia coli EC4013
20 reactions and 26 genes.

- L-aspartate + H2O + O2 → Hydrogen peroxide + Ammonium + Oxaloacetate in the cytosol. L-aspartate oxidase (EC 1.4.3.16), encoded by ECEC4013_RS08135 or WP_001094279.1.
- L-aspartate + Fumarate → H+ + Iminoaspartate + Succinate in the cytosol. L-aspartate oxidase (EC 1.4.3.16), no gene assigned.
- Dihydroxyacetone phosphate + Iminoaspartate → 2 H2O + phosphate + quinolinate(2-) in the cytosol. quinolinate synthase (EC 4.1.99.-), encoded by 1005529.3.1081.peg.
- 2 H+ + 5-Phospho-alpha-D-ribose 1-diphosphate + quinolinate(2-) → CO2 + Nicotinate D-ribonucleotide + Diphosphate in the cytosol. Nicotinate-Nucleotide Diphosphorylase (Carboxylating) (EC 2.4.2.19), encoded by 1005529.3.395.peg.
- ATP + H+ + Nicotinate D-ribonucleotide → Deamino-NAD+ + Diphosphate in the cytosol. Nicotinate-Nucleotide Adenylyltransferase (EC 2.7.7.1, 2.7.7.18), encoded by 1005529.3.974.peg.
- ATP + Deamino-NAD+ + Ammonium → AMP + H+ + NAD+ + Diphosphate in the cytosol. NAD synthase (nh3) (EC 6.3.1.5, 6.3.5.1), encoded by 1005529.3.2481.peg.
- ATP + Deamino-NAD+ + L-glutamine + H2O → AMP + L-glutamate + H+ + NAD+ + Diphosphate in the cytosol. NAD Synthase (Glutamine-Hydrolysing) (EC 6.3.5.1), encoded by WP_000970087.1.
- 5,6-Dimethylbenzimidazole + Nicotinate D-ribonucleotide → N1-(5-Phospho-alpha-D-ribosyl)-5,6-dimethylbenzimidazole + H+ + Nicotinate in the cytosol. Nicotinate-nucleotide dimethylbenzimidazole phosphoribosyltransferase (EC 2.4.2.21), encoded by ECEC4013_RS11590 or WP_001193830.1.
- H+ + Nicotinate + 5-Phospho-alpha-D-ribose 1-diphosphate → Nicotinate D-ribonucleotide + Diphosphate in the cytosol. NAPRTase (EC 2.4.2.11), encoded by WP_001301736.1 or ECEC4013_RS18720.
- H2O + Nicotinate D-ribonucleotide → Nicotinate D-ribonucleoside + phosphate in the cytosol. Nicotinate D-Ribonucleotide Phosphohydrolase (EC 3.1.3.-, 3.1.3.5), encoded by ECEC4013_RS21050.
- H+ + Nicotinate + alpha-D-Ribose 1-phosphate ⇌ Nicotinate D-ribonucleoside + phosphate in the cytosol. nucleotide phosphatase (EC 2.4.2.1), encoded by ECEC4013_RS23595 or WP_000224877.1.
- L-aspartate + O2 → Hydrogen peroxide + H+ + Iminoaspartate in the cytosol. L-aspartate oxidase (EC 1.4.3.16), encoded by 1005529.3.3549.peg.
- ATP + NAD+ → ADP + H+ + NADP+ in the cytosol. NAD Kinase (EC 2.7.1.23), encoded by ECEC4013_RS02375.
- dTTP + NAD+ → dTDP + H+ + NADP+ in the cytosol. NAD kinase (dTTP) (EC 2.7.1.23), encoded by ECEC4013_RS02375.
- H2O + NADP+ → NAD+ + phosphate in the cytosol. NADP phosphatase (EC 3.1.3.-, 3.1.3.1, 3.1.3.2), encoded by WP_001302045.1.
- ATP + H+ + NMN → NAD+ + Diphosphate in the cytosol. nicotinamide-nucleotide adenylyltransferase (EC 2.7.7.1, 2.7.7.18), encoded by ECEC4013_RS23570 or ECEC4013_RS20370.
- ADP + H+ + NMN → ATP + N-Ribosylnicotinamide in the cytosol. NMN phosphatase (EC 3.1.3.2), encoded by ECEC4013_RS23570 or ECEC4013_RS23405.
- phosphate + N-Ribosylnicotinamide ⇌ H+ + Nicotinamide + alpha-D-Ribose 1-phosphate in the cytosol. Purine-Nucleoside Phosphorylase (EC 2.4.2.-, 2.4.2.1), encoded by ECEC4013_RS23595 or WP_000224877.1.
- H2O + Nicotinamide → Nicotinate + Ammonium in the cytosol. nicotinamidase (EC 3.5.1.19), encoded by ECEC4013_RS12880.
- NAD+ + NADPH ⇌ NADH + NADP+ in the cytosol. NAD(P) transhydrogenase (B-specific) (EC 1.6.1.1), encoded by (ECEC4013_RS01285 or WP_001120810.1) or ECEC4013_RS13680 or (ECEC4013_RS13685 or WP_000014036.1).